AGORA2 Pseudomonas aeruginosa DK2: Aminobenzoate degradation
Organism: Pseudomonas aeruginosa DK2
11 reactions and 20 genes.
Reactions are grouped by the subsystem they have in other AGORA2 strains.

1. 4 hydroxybenzoate carboxy lyase phenol forming
   4-hydroxybenzoate + H+ <-> CO2 + Phenol  (cytoplasm)
   Genes: PADK2_RS26275

2. Aryl dialkyl phosphate hydrolase
   Aryl dialkyl phosphate + H2O <-> Dialkyl phosphate + H+ + Phenol  (cytoplasm)
   Genes: WP_003100114.1 or PADK2_RS19055

3. 4-Nitrophenyl phosphate phosphohydrolase, EC 3.1.3.1, 3.1.3.2, 3.1.3.41
   4-nitrophenyl phosphate(2-) + H2O -> H+ + phosphate + 4-Hydroxynitrobenzene, p-Nitrophenol  (cytoplasm)
   Genes: WP_003118279.1 or WP_014833968.1 or WP_003112133.1 or PADK2_RS07870

4. ATP:anthranilate N-adenylyltransferase
   anthranilate + ATP <-> N-Adenylylanthranilate + Diphosphate  (cytoplasm)
   Genes: PADK2_RS06115

5. 4-aminobenzoate,NADPH:oxygen oxidoreductase (1-hydroxylating, decarboxylating)
   4-Aminobenzoate + 2 H+ + NADPH + O2 -> 4-Aminophenol + CO2 + H2O + NADP+  (cytoplasm)
   Genes: PADK2_RS03940 or PADK2_RS14030

6. 4-aminobenzoate,NADH:oxygen oxidoreductase (1-hydroxylating, decarboxylating)
   4-Aminobenzoate + 2 H+ + NADH + O2 -> 4-Aminophenol + CO2 + H2O + NAD+  (cytoplasm)
   Genes: PADK2_RS03940 or PADK2_RS14030

7. Acylamide aminohydrolase, EC 3.5.1.4
   Benzamide + H2O -> benzoate + Ammonium  (cytoplasm)
   Genes: PADK2_RS07510 or PADK2_RS06415 or PADK2_RS05405

8. Digallate acylhydrolase
   Digallate + H2O <-> 2 Gallate + H+  (cytoplasm)
   Genes: WP_003116400.1 or WP_003105224.1 or WP_003084070.1

9. Dihydrophloroglucinol hydrolase
   Dihydrophloroglucinol + H2O <-> 3-Hydroxy-5-oxohexanoate + H+  (cytoplasm)
   Genes: PADK2_RS09935

10. Mandelonitrile benzaldehyde-lyase
   Benzaldehyde cyanohydrin <-> Benzaldehyde + hydrogen cyanide  (cytoplasm)
   Genes: WP_003091412.1 or WP_003113440.1

11. mandelamide hydrolase
   H2O + (R)-Mandelamide <-> Ammonium + (R)-Mandelate  (cytoplasm)
   Genes: WP_003118523.1

Genes: PADK2_RS26275, WP_003118279.1, WP_014833968.1, WP_003112133.1, PADK2_RS07870, PADK2_RS06115, PADK2_RS03940, PADK2_RS14030, WP_003100114.1, PADK2_RS19055, PADK2_RS07510, PADK2_RS06415, PADK2_RS05405, WP_003116400.1, WP_003105224.1, WP_003084070.1, PADK2_RS09935, WP_003091412.1, WP_003113440.1, WP_003118523.1